A KEGG organism pathway
Organism: Acidovorax sp. DW039 (Prokaryotes > Bacteria > Betaproteobacteria > Acidovorax)
The steps and any description are KEGG's general ones. This genome's genes are matched to them by orthology.

Genes
  rnc (ACDW_33480): (GenBank) ribonuclease III [K03685; EC 3.1.26.3]
  orn (ACDW_14500): (GenBank) oligoribonuclease [K13288; EC 3.1.-.-]

This pathway is Ribosome biogenesis in eukaryotes - Acidovorax sp. DW039.
KEGG pathway aciq03008
Class: Genetic Information Processing > Translation
